One subsystem of AGORA2 Escherichia coli AI27, a genome-scale metabolic model of Escherichia coli AI27, version 2.01: 6 reactions and 5 genes.

reaction | equation | compartment | EC | gene rule | PMID
CMP-N-acetylneuraminate:alpha-N-acetylneuraminyl-2,3-beta-D-galactoside alpha-2,8-N-acetylneuraminyltransferase | CMP-N-acetyl-beta-neuraminate(2-) + alpha-N-acetylneuraminosyl-(2->3)-beta-D-galactosyl-(1->4)-beta-D-glucosylceramide(1-) <=> CMP + GD3 + H+ | cytosol | - | ECAI27_RS10235 | -
CMP-N-acetylneuraminate:alpha-N-acetylneuraminyl-2,3-beta-D-galactoside alpha-2,8-N-acetylneuraminyltransferase | alpha-N-Acetylneuraminyl-2,3-beta-D-galactosyl-R + CMP-N-acetyl-beta-neuraminate(2-) <=> alpha-N-Acetylneuraminyl-2,8-alpha-N-acetylneuraminyl-2,3-beta-D- galactosyl-R + CMP + H+ | cytosol | - | ECAI27_RS10235 | -
Acylneuraminyl hydrolase | N-acetylneuraminate + GT1b <=> GQ1 + H2O | cytosol | - | WP_000871512.1 | -
Acylneuraminyl hydrolase | N-acetylneuraminate + D-galactosyl-N-acylsphingosine + H+ <=> N-Acetylneuraminyl-Galactosylceramide + H2O | cytosol | - | WP_000871512.1 | -
D-Galactosyl-N-acetyl-D-galactosaminyl-(N-acetylneuraminyl)-D- galactosyl-D-glucosylceramide galactohydrolase | ganglioside GM1 + H2O <=> N-Acetyl-D-galactosaminyl-1,4-beta-N-acetylneuraminyl-2,3-alpha-D- galactosyl-1,4-beta-D-glucosylceramide + D-Galactose | cytosol | - | ECAI27_RS06475 | -
UDP-alpha-D-galactose:D-galactosyl-(1->4)-beta-D-glucosyl-R 3-beta-galactosyltransferase | D-Galactosyl-1,4-beta-D-glucosyl-R + UDP-D-galactose(2-) <=> D-Galactosyl-1,3-beta-D-galactosyl-1,4-beta-D-glucosyl-R + H+ + UDP | cytosol | - | WP_000139667.1 or ECAI27_RS13340 | -

Genes: ECAI27_RS10235, WP_000871512.1, ECAI27_RS06475, WP_000139667.1, ECAI27_RS13340

Subsystem: N-glycan degradation